One subsystem of Acinetobacter baumannii ATCC 17978 (ModelSEED/ProjectNotebooks), a genome-scale metabolic model of Acinetobacter baumannii ATCC 17978: 15 reactions and 12 genes.
The model file names no subsystems; reactions are grouped by the subsystem or pathway that their identifiers have in BiGG, VMH, KEGG or MetaCyc, so a group may be only a fragment of its pathway.

reaction | equation | compartment | EC | gene rule | PMID
chorismate pyruvate-lyase (4-hydroxybenzoate-forming) | Chorismate → 4-Hydroxybenzoate + Pyruvate | cytosol | 4.1.3.40 | GAP | -
Hydroxybenzoate octaprenyltransferase | 4-Hydroxybenzoate + Farnesylfarnesylgeraniol → PPi + 3-Octaprenyl-4-hydroxybenzoate | cytosol | 2.5.1.-, 2.5.1.39 | peg_2455 | -
Octaprenyl-hydroxybenzoate decarboxylase | H+ + 3-Octaprenyl-4-hydroxybenzoate → CO2 + 2-Octaprenylphenol | cytosol | 4.1.1.- | INITIAL | -
rxn03394 | NADPH + H+ + 2-Octaprenylphenol + O2 → NADP + 2-Octaprenyl-6-hydroxyphenol + H2O | cytosol | 1.14.13.- | peg_353 or peg_1723 | -
2-octaprenyl-6-hydroxyphenol methylase | S-Adenosyl-L-methionine + 2-Octaprenyl-6-hydroxyphenol ⇌ 2-Octaprenyl-6-methoxyphenol + H+ + S-Adenosyl-homocysteine | cytosol | 2.1.1.222 | peg_60 | -
3-demethylubiquinone-9 3-o-methyltransferase | 2-Octaprenyl-3-methyl-5-hydroxy-6-methoxy-1,4-benzoquinone + S-Adenosyl-L-methionine ⇌ S-Adenosyl-homocysteine + Ubiquinone-8 | cytosol | 2.1.1.64 | peg_60 | -
L-Tyrosine:2-oxoglutarate aminotransferase | L-Tyrosine + 2-Oxoglutarate ⇌ L-Glutamate + p-hydroxyphenylpyruvate | cytosol | 2.6.1.1, 2.6.1.5, 2.6.1.57 | peg_715 | -
Chorismate hydroxymutase | Chorismate ⇌ Isochorismate | cytosol | 5.4.4.2, 5.4.99.6 | peg_2682 or peg_2478 | -
2-succinyl-5-enolpyruvyl-6-hydroxy-3-cyclohexene-1-carboxylate | 2-Oxoglutarate + Isochorismate + H+ → 2-Succinyl-5-enolpyruvyl-6-hydroxy-3-cyclohexene-1-carboxylate + CO2 | cytosol | 2.2.1.9 | GAP | -
2-succinyl-6-hydroxy-2,4-cyclohexadiene-1-carboxylate synthase | 2-Succinyl-5-enolpyruvyl-6-hydroxy-3-cyclohexene-1-carboxylate → Pyruvate + SHCHC | cytosol | 4.2.99.20 | GAP | -
O-succinylbenzoate-CoA synthase | SHCHC → Succinylbenzoate + H2O | cytosol | 4.2.1.113 | GAP | -
O-Succinylbenzoate:CoA ligase (AMP-forming) | Succinylbenzoate + CoA + H+ + ATP → PPi + Succinylbenzoyl-CoA + AMP | cytosol | 6.2.1.26 | GAP | -
rxn03397 | S-Adenosyl-L-methionine + 2-Octaprenyl-6-methoxy-1,4-benzoquinone → H+ + 2-Octaprenyl-3-methyl-6-methoxy-1,4-benzoquinone + S-Adenosyl-homocysteine | cytosol | 2.1.1.201 | peg_355 | -
2-Octaprenyl-3-methyl-6-methoxy-1,4-benzoquinone ,NADPH2:oxygen | NADPH + 2-Octaprenyl-3-methyl-6-methoxy-1,4-benzoquinone + O2 → NADP + 2-Octaprenyl-3-methyl-5-hydroxy-6-methoxy-1,4-benzoquinone + H2O | cytosol | 1.14.13.- | peg_2245 or peg_1071 | -
rxn04674 | Demethylphylloquinone + S-Adenosyl-L-methionine → Vitamin K1 + H+ + S-Adenosyl-homocysteine | cytosol | 2.1.1.163 | peg_355 | -

Genes: GAP, peg_715, peg_2455, peg_2682, peg_2478, peg_2245, peg_1071, peg_60, peg_353, peg_1723, INITIAL, peg_355

Subsystem: Ubiquinone and other terpenoid-quinone biosynthesis